allOutput (diCenzo-GC/S_meliloti_pSymA_swapping): Lysine biosynthesis
Organism: an organism or community that the file does not name
10 reactions and 11 genes.
The model file names no subsystems; reactions are grouped by the subsystem or pathway that their identifiers have in BiGG, VMH, KEGG or MetaCyc, so a group may be only a fragment of its pathway.

1. N6-Acetyl-LL-2,6-diaminoheptanedioate amidohydrolase (rxn01972_c0), EC 3.5.1.47
   H2O + N-acetyl-LL-2,6-diaminopimelate <=> Acetate + LL-2,6-Diaminopimelate  (cytosol)
   Genes: Annotation_Ak83.CDS.11022

2. N-Succinyl-LL-2,6-diaminoheptanedioate amidohydrolase (rxn01973_c0), EC 3.5.1.18
   H2O + N-Succinyl-L-2,6-diaminopimelate <=> Succinate + LL-2,6-Diaminopimelate  (cytosol)
   Genes: Annotation_Ak83.CDS.10877

3. LL-2,6-Diaminoheptanedioate 2-epimerase (rxn01974_c0), EC 5.1.1.7
   LL-2,6-Diaminopimelate <=> meso-2,6-Diaminopimelate  (cytosol)
   Genes: Annotation_Ak83.CDS.14045 or (Annotation_Ak83.CDS.7600)

4. meso-2,6-Diaminoheptanedioate carboxy-lyase (rxn00313_c0), EC 4.1.1.20
   H+ + meso-2,6-Diaminopimelate => CO2 + L-Lysine  (cytosol)
   Genes: Annotation_Ak83.CDS.13512 or (Annotation_Ak83.CDS.10656 or Annotation_Ak83.CDS.7599)

5. UDP-N-acetylmuramoyl-L-alanyl-D-glutamate:meso-2,6- (rxn02011_c0), EC 6.3.2.13
   ATP + meso-2,6-Diaminopimelate + UDP-N-acetylmuramoyl-L-alanyl-D-glutamate => H+ + Phosphate + ADP + UDP-N-acetylmuramoyl-L-alanyl-D-gamma-glutamyl-meso-2-6-diaminopimelate  (cytosol)
   Genes: Annotation_Ak83.CDS.12968

6. UDP-N-acetylmuramoyl-L-alanyl-D-glutamyl-meso-2,6- (rxn03164_c0), EC 6.3.2.10, 6.3.2.15
   ATP + UDP-N-acetylmuramoyl-L-alanyl-D-gamma-glutamyl-meso-2-6-diaminopimelate + Ala-Ala => H+ + Phosphate + ADP + UDP-N-acetylmuramoyl-L-alanyl-D-glutamyl-6-carboxy-L-lysyl-D-alanyl- D-alanine  (cytosol)
   Genes: Annotation_Ak83.CDS.12967

7. rxn03012 (rxn03012_c0), EC 3.5.99.-
   L-2-Amino-6-oxopimelate => H2O + H+ + tetrahydrodipicolinate  (cytosol)
   Genes: unknown gene (can also be spontaneous)

8. 2,3,4,5-Tetrahydrodipicolinate:NADP+ oxidoreductase (rxn02929_c0), EC 1.3.1.26
   NADP + tetrahydrodipicolinate <=> NADPH + H+ + Dihydrodipicolinate  (cytosol)
   Genes: Annotation_Ak83.CDS.14302

9. Succinyl-CoA:2,3,4,5-tetrahydropyridine-2,6-dicarboxylate (rxn03031_c0), EC 2.3.1.117
   H2O + Succinyl-CoA + tetrahydrodipicolinate <=> CoA + N-Succinyl-L-2-amino-6-oxopimelate  (cytosol)
   Genes: Annotation_Ak83.CDS.3644

10. N-Succinyl-L-2,6-diaminoheptanedioate:2-ocoglytarate (rxn03087_c0), EC 2.6.1.17
   L-Glutamate + N-Succinyl-L-2-amino-6-oxopimelate => 2-Oxoglutarate + N-Succinyl-L-2,6-diaminopimelate  (cytosol)
   Genes: unknown gene

Genes: Annotation_Ak83.CDS.14302, Annotation_Ak83.CDS.12967, Annotation_Ak83.CDS.13512, Annotation_Ak83.CDS.10656, Annotation_Ak83.CDS.7599, Annotation_Ak83.CDS.11022, Annotation_Ak83.CDS.10877, Annotation_Ak83.CDS.14045, Annotation_Ak83.CDS.7600, Annotation_Ak83.CDS.12968, Annotation_Ak83.CDS.3644